One subsystem of SRR9220233.asm1 (Gibbons-Lab/2021_microbiome_course_data), a genome-scale metabolic model of an organism or community that the file does not name: 6 reactions and 4 genes.
The model file names no subsystems; reactions are grouped by the subsystem or pathway that their identifiers have in BiGG, VMH, KEGG or MetaCyc, so a group may be only a fragment of its pathway.

1. N-Acetylneuraminate pyruvate-lyase, EC 2.5.1.56
   N-Acetyl-D-mannosamine + H2O + Phosphoenolpyruvate <-> N-Acetylneuraminate + Phosphate  (cytosol)
   Rhea 19273, 19274; KEGG R01804; MetaNetX MNXR95297

2. Murein D,D-carboxypeptidase (murein5p3p) (periplasm), EC 3.4.16.4
   H2O + Two linked disacharide pentapeptide and tripeptide murein units (uncrosslinked, middle of chain) -> D-Alanine + Two linked disacharide tetrapeptide and tripeptide murein units (uncrosslinked, middle of chain)  (periplasm)
   MetaNetX MNXR143209

3. Murein polymerizing transglycosylase
   2 Undecaprenyl-diphospho-N-acetylmuramoyl-(N-acetylglucosamine)-L-ala-D-glu-meso-2,6-diaminopimeloyl-D-ala-D-ala [cytosol] -> 2 H+ [cytosol] + Two linked disacharide pentapeptide murein units (uncrosslinked, middle of chain) [periplasm] + 2 Undecaprenyl diphosphate [cytosol]
   Genes: k141_17_129 or k141_18_49 or k141_20_342 or k141_20_475 or (k141_17_129 and k141_18_49) or (k141_17_129 and k141_20_342)
   MetaNetX MNXR143249

4. Murein crosslinking transpeptidase 1A:(A2pm->D-ala) (periplasm)
   Two linked disacharide pentapeptide murein units (uncrosslinked, middle of chain) -> D-Alanine + Two disacharide linked murein units, pentapeptide crosslinked tetrapeptide (A2pm->D-ala) (middle of chain)  (periplasm)
   Genes: k141_18_49 or k141_20_342 or k141_20_475
   MetaNetX MNXR101426

5. Murein L,D-carboxypeptidase (murein5px4p) (periplasm), EC 3.4.17.13
   H2O + Two disacharide linked murein units, pentapeptide crosslinked tetrapeptide (A2pm->D-ala) (middle of chain) -> D-Alanyl-D-alanine + Two disacharide linked murein units, tripeptide crosslinked tetrapeptide (A2pm->D-ala) (middle of chain)  (periplasm)
   MetaNetX MNXR143237

6. Murein crosslinking transpeptidase 1B:(A2pm->A2pm) (periplasm)
   Two linked disacharide pentapeptide murein units (uncrosslinked, middle of chain) -> D-Alanyl-D-alanine + Two disacharide linked murein units, pentapeptide corsslinked tripeptide (A2pm->A2pm) (middle of chain)  (periplasm)
   Genes: k141_18_49 or k141_20_342 or k141_20_475
   MetaNetX MNXR143204

Subsystem: Murein Biosynthesis